Database (ssbio/AraRoot): Carotenoid biosynthesis
Organism: Arabidopsis thaliana
3 reactions and 2 genes.
The model file names no subsystems; reactions are grouped by the subsystem or pathway that their identifiers have in BiGG, VMH, KEGG or MetaCyc, so a group may be only a fragment of its pathway.

1. (3R)-3-Hydroxybutanoyl-[acyl-carrier-protein] hydro-lyase; (R04786[R,c,GS1])
   Phytoene -> Hydrogen + Phytofluene  (cytosol)
   Genes: PDS3 [AT4G14210]

2. (3R)-3-Hydroxybutanoyl-[acyl-carrier-protein] hydro-lyase; (R04787[R,c,GS1])
   Phytofluene <-> zeta-Carotene  (cytosol)
   Genes: PDS3 [AT4G14210]

3. phenylacetonitrile aminohydrolase (R07856[R,c,GS1])
   7,8-Dihydro-beta-carotene -> beta-Zeacarotene  (cytosol)
   Genes: LYC [AT3G10230]

Genes: PDS3, LYC